Pathway: Metabolic pathways - Haliotis rubra (blacklip abalone) (part 12 of 12)
KEGG pathway hrj01100
Organism: Haliotis rubra (blacklip abalone) (Eukaryotes > Animals > other Protostomes > Mollusks)
The steps and any description are KEGG's general ones. This genome's genes are matched to them by orthology.

## Further reactions
- Globo-H <=> Galactosylgloboside. GDP-L-fucose + Galactosylgloboside <=> GDP + Globo-H (R05968, EC 2.4.1.69). Catalysed by galactoside 2-L-fucosyltransferase 1/2: 124254082, 124256146, 124257211, 124257612, 124257618, 124257620, 124258423, 124258424, 124258425, 124260176, 124261672, 124264378, 124264381, 124264592, 124267335, 124268944, 124268946, 124268947, 124270264, 124273041, 124273428, 124273664, 124273700, 124282283, 124284979, 124285128, 124292343.
- Sialyl-3-paragloboside <=> IV3NeuAc,III3Fuc-nLc4Cer. GDP-L-fucose + Sialyl-3-paragloboside <=> GDP + IV3NeuAc,III3Fuc-nLc4Cer (R06075, EC 2.4.1.65, 2.4.1.-). Catalysed by galactoside 3(4)-fucosyltransferase 3: 124277798; galactoside alpha-1,3-fucosyltransferase 4: 124255729, 124281135, 124283736, 124286064; galactoside alpha-1,3-fucosyltransferase 5: 124283392; galactoside alpha-1,3-fucosyltransferase 7: 124256875, 124283379.
- Fuc-Lc4Cer <=> Lc4Cer. GDP-L-fucose + Lc4Cer <=> GDP + Fuc-Lc4Cer (R06155, EC 2.4.1.65). Catalysed by galactoside 3(4)-fucosyltransferase 3: 124277798.
- Type IA glycolipid <=> ALeb glycolipid. GDP-L-fucose + Type IA glycolipid <=> GDP + ALeb glycolipid (R06162, EC 2.4.1.65). Catalysed by galactoside 3(4)-fucosyltransferase 3: 124277798.
- L-Allothreonine <=> Glycine. L-Allothreonine <=> Glycine + Acetaldehyde (R06171, EC 4.1.2.48). Catalysed by threonine aldolase: 124263872, 124266460.
- Gal-TypeIIA glycolipid <=> Type IIIH glycolipid. GDP-L-fucose + Gal-TypeIIA glycolipid <=> GDP + Type IIIH glycolipid (R06031, EC 2.4.1.69). Catalysed by galactoside 2-L-fucosyltransferase 1/2: 124254082, 124256146, 124257211, 124257612, 124257618, 124257620, 124258423, 124258424, 124258425, 124260176, 124261672, 124264378, 124264381, 124264592, 124267335, 124268944, 124268946, 124268947, 124270264, 124273041, 124273428, 124273664, 124273700, 124282283, 124284979, 124285128, 124292343.
- 20-HETE <=> Arachidonate. Arachidonate + [Reduced NADPH---hemoprotein reductase] + Oxygen <=> 20-HETE + [Oxidized NADPH---hemoprotein reductase] + H2O (R07041, EC 1.14.14.80). Catalysed by long-chain fatty acid omega-monooxygenase: 124275489, 124277344, 124283921, 124288838.
- 11H-14,15-EETA <=> 15(S)-HPETE. 15(S)-HPETE <=> 11H-14,15-EETA (R07043, EC 1.14.14.1). Catalysed by cytochrome P450 family 2 subfamily C: 124262364, 124281202, 124291019; cytochrome P450 family 2 subfamily J: 124261308, 124267336, 124267348, 124279341, 124281198, 124281746, 124290622, 124290663, 124291032, 124291033, 124291034.
- 15(S)-HPETE <=> (15S)-15-Hydroxy-5,8,11-cis-13-trans-eicosatetraenoate. 2 Glutathione + 15(S)-HPETE <=> Glutathione disulfide + (15S)-15-Hydroxy-5,8,11-cis-13-trans-eicosatetraenoate + H2O (R07035, EC 1.11.1.12). Catalysed by phospholipid-hydroperoxide glutathione peroxidase: 124255688, 124255701.
- 15(S)-HPETE <=> 15H-11,12-EETA (R07042, EC 1.14.14.1). Catalysed by cytochrome P450 family 2 subfamily C: 124262364, 124281202, 124291019; cytochrome P450 family 2 subfamily J: 124261308, 124267336, 124267348, 124279341, 124281198, 124281746, 124290622, 124290663, 124291032, 124291033, 124291034.
- 15H-11,12-EETA <=> 11,12,15-THETA. 15H-11,12-EETA + H2O <=> 11,12,15-THETA (R07044, EC 1.14.14.1). Catalysed by cytochrome P450 family 2 subfamily J: 124261308, 124267336, 124267348, 124279341, 124281198, 124281746, 124290622, 124290663, 124291032, 124291033, 124291034.
- 11H-14,15-EETA <=> 11,14,15-THETA. 11H-14,15-EETA + H2O <=> 11,14,15-THETA (R07045, EC 1.14.14.1). Catalysed by cytochrome P450 family 2 subfamily J: 124261308, 124267336, 124267348, 124279341, 124281198, 124281746, 124290622, 124290663, 124291032, 124291033, 124291034.
- 19(S)-HETE <=> Arachidonate. Arachidonate + [Reduced NADPH---hemoprotein reductase] + Oxygen <=> 19(S)-HETE + [Oxidized NADPH---hemoprotein reductase] + H2O (R07046, EC 1.14.14.1, 1.14.14.80). Catalysed by cytochrome P450 family 2 subfamily J: 124261308, 124267336, 124267348, 124279341, 124281198, 124281746, 124290622, 124290663, 124291032, 124291033, 124291034; long-chain fatty acid omega-monooxygenase: 124275489, 124277344, 124283921, 124288838.
- 9(10)-EpOME <=> Linoleate. Linoleate + Oxygen + NADPH + H+ <=> 9(10)-EpOME + NADP+ + H2O (R07055, EC 1.14.14.1). Catalysed by cytochrome P450 family 2 subfamily C: 124262364, 124281202, 124291019; cytochrome P450 family 2 subfamily J: 124261308, 124267336, 124267348, 124279341, 124281198, 124281746, 124290622, 124290663, 124291032, 124291033, 124291034; cytochrome P450 family 3 subfamily A: 124253624, 124253866, 124255864, 124255889, 124256900, 124263719, 124264464, 124264465, 124264466, 124264470, 124264471, 124265082, 124265814, 124269548, 124271109, 124271110, 124272227, 124272229, 124274142, 124278061, 124278062, 124278084, 124278086, 124278495, 124279834, 124280060, 124280961, 124282708, 124282768, 124282769, 124282777, 124282778, 124282779, 124282887, 124282890, 124283644, 124283767, 124284397, 124286777, 124286779, 124286783, 124286795, 124286802, 124286806, 124286809, 124291272.
- 12(13)-EpOME <=> Linoleate. Linoleate + Oxygen + NADPH + H+ <=> 12(13)-EpOME + NADP+ + H2O (R07056, EC 1.14.14.1). Catalysed by cytochrome P450 family 2 subfamily C: 124262364, 124281202, 124291019; cytochrome P450 family 2 subfamily J: 124261308, 124267336, 124267348, 124279341, 124281198, 124281746, 124290622, 124290663, 124291032, 124291033, 124291034; cytochrome P450 family 3 subfamily A: 124253624, 124253866, 124255864, 124255889, 124256900, 124263719, 124264464, 124264465, 124264466, 124264470, 124264471, 124265082, 124265814, 124269548, 124271109, 124271110, 124272227, 124272229, 124274142, 124278061, 124278062, 124278084, 124278086, 124278495, 124279834, 124280060, 124280961, 124282708, 124282768, 124282769, 124282777, 124282778, 124282779, 124282887, 124282890, 124283644, 124283767, 124284397, 124286777, 124286779, 124286783, 124286795, 124286802, 124286806, 124286809, 124291272.
- 1-(1-Alkenyl)-sn-glycero-3-phosphoethanolamine <=> O-1-Alk-1-enyl-2-acyl-sn-glycero-3-phosphoethanolamine. O-1-Alk-1-enyl-2-acyl-sn-glycero-3-phosphoethanolamine + H2O <=> 1-(1-Alkenyl)-sn-glycero-3-phosphoethanolamine + Carboxylate (R07379, EC 3.1.1.4). Catalysed by secretory phospholipase A2: 124253753, 124274029, 124276636, 124284889; phospholipase B1, membrane-associated: 124286166; cytosolic phospholipase A2: 124259172, 124271084; calcium-independent phospholipase A2: 124270551, 124282138; HRAS-like suppressor 3: 124255115, 124255122, 124265554, 124266530, 124267787, 124267788, 124269837, 124269846, 124269858, 124269868, 124269890, 124274722, 124274724, 124284494, 124284531, 124290866, 124290870.
- 1-(1-Alkenyl)-sn-glycero-3-phosphoethanolamine <=> 1-(1-Alkenyl)-sn-glycerol. 1-(1-Alkenyl)-sn-glycero-3-phosphoethanolamine + H2O <=> 1-(1-Alkenyl)-sn-glycerol + Ethanolamine phosphate (R07380, EC 3.1.4.-). Catalysed by ectonucleotide pyrophosphatase/phosphodiesterase family member 6: 124260480, 124266783, 124287673, 124287675.
- 1-(1-Alkenyl)-sn-glycero-3-phosphoethanolamine <=> 1-(1-Alkenyl)-sn-glycero-3-phosphate. 1-(1-Alkenyl)-sn-glycero-3-phosphoethanolamine + H2O <=> 1-(1-Alkenyl)-sn-glycero-3-phosphate + Ethanolamine (R07388, EC 3.1.4.39). Catalysed by lysophospholipase D: 124259062, 124259064, 124259065.
- 4-Fluoromuconolactone <=> 2-Maleylacetate. 4-Fluoromuconolactone + H2O <=> 2-Maleylacetate + Hydrofluoric acid (R08121, EC 3.1.1.45). Catalysed by carboxymethylenebutenolidase: 124284622.
- 9-cis-Retinal <=> 9-cis-Retinoic acid. 9-cis-Retinal + NAD+ + H2O <=> 9-cis-Retinoic acid + NADH + H+ (R08385, EC 1.2.1.36). Catalysed by retinal dehydrogenase: 124288919, 124288920, 124289007.
- 9-cis-Retinol <=> 9-cis-Retinal. 9-cis-Retinol + NADP+ <=> 9-cis-Retinal + NADPH + H+ (R08383, EC 1.1.1.-). Catalysed by dehydrogenase/reductase SDR family member 4: 124254246; retinol dehydrogenase 12: 124267075, 124267212, 124285180, 124290118, 124290430.
- Allopregnanolone <=> 5alpha-Pregnane-3alpha,17alpha-diol-20-one. Allopregnanolone + [Reduced NADPH---hemoprotein reductase] + Oxygen <=> 5alpha-Pregnane-3alpha,17alpha-diol-20-one + [Oxidized NADPH---hemoprotein reductase] + H2O (R13213, EC 1.14.14.19). Catalysed by steroid 17alpha-monooxygenase / 17alpha-hydroxyprogesterone deacetylase: 124264060, 124275507.
- N-Acetyl-D-galactosamine <=> N-Acetyl-alpha-D-galactosamine 1-phosphate. N-Acetyl-D-galactosamine + ATP <=> N-Acetyl-alpha-D-galactosamine 1-phosphate + ADP (R08967, EC 2.7.1.157). Catalysed by N-acetylgalactosamine kinase: 124284593.
- Chlorophyll b <=> Chlorophyllide b. Chlorophyll b + H2O <=> Chlorophyllide b + Phytol (R09068, EC 3.1.1.14). Catalysed by chlorophyllase: 124256195, 124256196, 124265847, 124281765.
- Links Long-chain acyl-CoA and CoA. Long-chain acyl-CoA + H2O <=> Long-chain fatty acid + CoA (R09450, EC 3.1.2.2). Catalysed by acyl-coenzyme A thioesterase 1/2/4: 124268348, 124275574, 124276133, 124276141, 124277102, 124277117, 124279340.
- Prostaglandin F2alpha <=> Prostaglandin H2. Thioredoxin + Prostaglandin H2 <=> Thioredoxin disulfide + Prostaglandin F2alpha (R09506, EC 1.11.1.20). Catalysed by prostamide/prostaglandin F2alpha synthase: 124257496.
- FADH2 <=> FAD. FAD + NADPH + H+ <=> FADH2 + NADP+ (R09520, EC 1.5.1.30). Catalysed by biliverdin reductase / flavin reductase: 124291888.
- Phosphatidylinositol-3,4,5-trisphosphate <=> 1-Phosphatidyl-1D-myo-inositol 3,4-bisphosphate. Phosphatidylinositol-3,4,5-trisphosphate + H2O <=> 1-Phosphatidyl-1D-myo-inositol 3,4-bisphosphate + Orthophosphate (R09827, EC 3.1.3.36, 3.1.3.86). Catalysed by inositol polyphosphate 5-phosphatase INPP5B/F: 124254568, 124254580; phosphatidylinositol-3,4,5-trisphosphate 5-phosphatase 2: 124277307; inositol polyphosphate 5-phosphatase INPP5E: 124267433; synaptojanin: 124262062, 124284894.
- Leukotriene C4 <=> Leukotriene D4. Leukotriene C4 + H2O <=> Leukotriene D4 + L-Glutamate (R09875, EC 3.4.19.14). Catalysed by gamma-glutamyltranspeptidase / glutathione hydrolase / leukotriene-C4 hydrolase: 124259464, 124270116, 124283858, 124291404, 124291909.
- 1D-chiro-Inositol <=> 1-Keto-D-chiro-inositol. 1D-chiro-Inositol + NAD+ <=> 1-Keto-D-chiro-inositol + NADH + H+ (R09951, EC 1.1.1.369). Catalysed by myo-inositol 2-dehydrogenase / D-chiro-inositol 1-dehydrogenase: 124279080.
- 2,3-Epoxymenaquinone <=> Menaquinol. 2,3-Epoxymenaquinone + Gla protein + H2O <=> Menaquinol + Gla protein precursor + CO2 + Oxygen (R09991, EC 4.1.1.90). Catalysed by vitamin K-dependent gamma-carboxylase: 124278444, 124281086.
- 2,3-Epoxymenaquinone <=> Menaquinone. 2,3-Epoxymenaquinone + Dithiothreitol <=> Menaquinone + Oxidized dithiothreitol + H2O (R09992, EC 1.17.4.4). Catalysed by vitamin-K-epoxide reductase (warfarin-sensitive): 124286966, 124286967.
- Linamarin <=> Acetone cyanohydrin. Linamarin + H2O <=> Acetone cyanohydrin + beta-D-Glucose (R10040, EC 3.2.1.21). Catalysed by beta-glucosidase: 124257169, 124259995, 124259996, 124259999, 124260000, 124260001, 124260002, 124260008, 124260010, 124260188, 124274403, 124279970, 124279980, 124280564, 124280571, 124280805, 124285727, 124285728, 124285729, 124285731, 124285737, 124285739, 124291444.
- N-Acetylaspartylglutamylglutamate <=> N-Acetylaspartylglutamate. N-Acetylaspartylglutamylglutamate + H2O <=> N-Acetylaspartylglutamate + L-Glutamate (R10688, EC 3.4.17.21). Catalysed by glutamate carboxypeptidase II (folate hydrolase 1): 124262084, 124275188, 124276111.
- N-Acetylaspartylglutamate <=> N-Acetyl-L-aspartate. N-Acetylaspartylglutamate + H2O <=> N-Acetyl-L-aspartate + L-Glutamate (R10687, EC 3.4.17.21). Catalysed by glutamate carboxypeptidase II (folate hydrolase 1): 124262084, 124275188, 124276111.
- Very-long-chain (3R)-3-hydroxyacyl-CoA <=> Very-long-chain 3-oxoacyl-CoA. Very-long-chain (3R)-3-hydroxyacyl-CoA + NADP+ <=> Very-long-chain 3-oxoacyl-CoA + NADPH + H+ (R10826, EC 1.1.1.330). Catalysed by 17beta-estradiol 17-dehydrogenase / very-long-chain 3-oxoacyl-CoA reductase: 124267001.
- Very-long-chain (3R)-3-hydroxyacyl-CoA <=> Very-long-chain trans-2,3-dehydroacyl-CoA. Very-long-chain (3R)-3-hydroxyacyl-CoA <=> Very-long-chain trans-2,3-dehydroacyl-CoA + H2O (R10827, EC 4.2.1.134). Catalysed by very-long-chain (3R)-3-hydroxyacyl-CoA dehydratase: 124255820, 124270010.
- 1-Phosphatidyl-1D-myo-inositol 3,5-bisphosphate <=> 1-Phosphatidyl-1D-myo-inositol 5-phosphate. 1-Phosphatidyl-1D-myo-inositol 3,5-bisphosphate + H2O <=> 1-Phosphatidyl-1D-myo-inositol 5-phosphate + Orthophosphate (R10928, EC 3.1.3.95). Catalysed by myotubularin-related protein 1/2: 124274389; myotubularin-related protein 3/4: 124282221; myotubularin-related protein 6/7/8: 124264958; myotubularin-related protein 14: 124258568.
- 1-Phosphatidyl-1D-myo-inositol 5-phosphate <=> 1-Phosphatidyl-D-myo-inositol 4,5-bisphosphate. ATP + 1-Phosphatidyl-1D-myo-inositol 5-phosphate <=> ADP + 1-Phosphatidyl-D-myo-inositol 4,5-bisphosphate (R05803, EC 2.7.1.149). Catalysed by 1-phosphatidylinositol-5-phosphate 4-kinase: 124266256, 124266257, 124275786.
- (S)-2-Aminobutanoate <=> 2-Oxobutanoate. (S)-2-Aminobutanoate + 2-Oxoglutarate <=> 2-Oxobutanoate + L-Glutamate (R10991, EC 2.6.1.42). Catalysed by branched-chain amino acid aminotransferase: 124275701.
- (S)-2-Aminobutanoate <=> 2-Oxobutanoate. L-Alanine + 2-Oxobutanoate <=> Pyruvate + (S)-2-Aminobutanoate (R10992, EC 2.6.1.44). Catalysed by alanine-glyoxylate transaminase / (R)-3-amino-2-methylpropionate-pyruvate transaminase: 124268418, 124268442.
- (S)-2-Aminobutanoate <=> gamma-L-Glutamyl-L-2-aminobutyrate. ATP + L-Glutamate + (S)-2-Aminobutanoate <=> ADP + Orthophosphate + gamma-L-Glutamyl-L-2-aminobutyrate (R10993, EC 6.3.2.2). Catalysed by glutamate---cysteine ligase catalytic subunit: 124254571; glutamate---cysteine ligase regulatory subunit: 124269740.
- gamma-L-Glutamyl-L-2-aminobutyrate <=> Ophthalmate. ATP + gamma-L-Glutamyl-L-2-aminobutyrate + Glycine <=> ADP + Orthophosphate + Ophthalmate (R10994, EC 6.3.2.3). Catalysed by glutathione synthase: 124254240, 124254242, 124254278, 124254279, 124254281.
- Isomaltose <=> D-Glucose. Isomaltose + H2O <=> alpha-D-Glucose + D-Glucose (R01718, EC 3.2.1.10). Catalysed by sucrase-isomaltase: 124261832.
- 1-Phosphatidyl-1D-myo-inositol 3,5-bisphosphate <=> 1-Phosphatidyl-1D-myo-inositol 3-phosphate. 1-Phosphatidyl-1D-myo-inositol 3,5-bisphosphate + H2O <=> 1-Phosphatidyl-1D-myo-inositol 3-phosphate + Orthophosphate (R12124, EC 3.1.3.-). Catalysed by phosphatidylinositol 3,5-bisphosphate 5-phosphatase: 124279155.
- Polyprenol <=> Dolichol. Dolichol + NADP+ <=> Polyprenol + NADPH + H+ (R12299, EC 1.3.1.94). Catalysed by 3-oxo-5-alpha-steroid 4-dehydrogenase 3 / polyprenol reductase: 124262871.
- Dolichol <=> Dolichal. Dolichol + NADP+ <=> Dolichal + NADPH + H+ (R13403, EC 1.1.1.441). Catalysed by polyprenol dehydrogenase [NAD(P)H]: 124286416, 124287980.
- Dolichal <=> ditrans,polycis-Polyprenal. Dolichal + NADP+ <=> ditrans,polycis-Polyprenal + NADPH + H+ (R13444, EC 1.3.1.94). Catalysed by 3-oxo-5-alpha-steroid 4-dehydrogenase 3 / polyprenol reductase: 124262871.
- C22972 <=> C22966 + Hexadecanoic acid. C22972 + H2O <=> C22966 + Hexadecanoic acid (R12687, EC 3.-.-.-). Catalysed by GPI inositol-deacylase: 124261427, 124269314.
- C22966 <=> C22967. C22966 + H2O <=> C22967 + Unsaturated fatty acid (R13395, EC 3.1.1.-). Catalysed by post-GPI attachment to proteins factor 3: 124276784.
- Daidzin <=> Daidzein. Daidzin + H2O <=> Daidzein + beta-D-Glucose (R13051, EC 3.2.1.21). Catalysed by beta-glucosidase: 124257169, 124259995, 124259996, 124259999, 124260000, 124260001, 124260002, 124260008, 124260010, 124260188, 124274403, 124279970, 124279980, 124280564, 124280571, 124280805, 124285727, 124285728, 124285729, 124285731, 124285737, 124285739, 124291444.
- Type II A antigen <=> III3,IV2Fuca,IV3GalNAca-nLc4-Cer. Type II A antigen + GDP-L-fucose <=> III3,IV2Fuca,IV3GalNAca-nLc4-Cer + GDP (R13173, EC 2.4.1.65). Catalysed by galactoside 3(4)-fucosyltransferase 3: 124277798.
- 5alpha-Pregnane-3,20-dione <=> 5alpha-Pregnan-17alpha-ol-3,20-dione. 5alpha-Pregnane-3,20-dione + [Reduced NADPH---hemoprotein reductase] + Oxygen <=> 5alpha-Pregnan-17alpha-ol-3,20-dione + [Oxidized NADPH---hemoprotein reductase] + H2O (R13212, EC 1.14.14.19). Catalysed by steroid 17alpha-monooxygenase / 17alpha-hydroxyprogesterone deacetylase: 124264060, 124275507.
- Polyprenol <=> ditrans,polycis-Polyprenal. Polyprenol + NAD+ <=> ditrans,polycis-Polyprenal + NADH + H+ (R13402, EC 1.1.1.441). Catalysed by polyprenol dehydrogenase [NAD(P)H]: 124286416, 124287980.
- 21-Deoxycortisol <=> 11beta-Hydroxyandrost-4-ene-3,17-dione. 21-Deoxycortisol + [Reduced NADPH---hemoprotein reductase] + Oxygen <=> 11beta-Hydroxyandrost-4-ene-3,17-dione + Acetate + [Oxidized NADPH---hemoprotein reductase] + H2O (R13460, EC 1.14.14.32). Catalysed by steroid 17alpha-monooxygenase / 17alpha-hydroxyprogesterone deacetylase: 124264060, 124275507.
- Acyl-[acyl-carrier protein] + Malonyl-[acyl-carrier protein] <=> 3-Oxoacyl-[acyl-carrier protein] + CO2 + Acyl-carrier protein (R02768, EC 2.3.1.179). Catalysed by 3-oxoacyl-[acyl-carrier-protein] synthase II: 124253127.

## Other genes on the map
- 124255225: cytochrome b-c1 complex subunit Rieske, mitochondrial-like [K00411; EC 7.1.1.8]
- CYTB (2846702): cytochrome b [K00412]
- 124282933: cytochrome c1, heme protein, mitochondrial-like [K00413]
- 124289306: cytochrome b-c1 complex subunit 2, mitochondrial-like [K00415]
- 124261964: cytochrome b-c1 complex subunit 6, mitochondrial-like [K00416]
- 124268001: cytochrome b-c1 complex subunit 6, mitochondrial-like [K00416]
- 124269998: cytochrome b-c1 complex subunit 7-like [K00417]
- 124276737: stearoyl-CoA desaturase 5-like isoform X1 [K00507; EC 1.14.19.1]
- 124280958: D-glucuronyl C5-epimerase-like [K01793; EC 5.1.3.17]
- ATP8 (2846694): ATP synthase F0 subunit 8 [K02125]
- ATP6 (2846700): ATP synthase F0 subunit 6 [K02126]
- 124263373: ATP synthase subunit b, mitochondrial-like [K02127]
- 124283318: LOW QUALITY PROTEIN: ATP synthase lipid-binding protein, mitochondrial-like [K02128]
- 124258305: ATP synthase subunit e, mitochondrial-like [K02129]
- 124280912: putative ATP synthase subunit f, mitochondrial [K02130]
- 124266740: ATP synthase-coupling factor 6, mitochondrial-like [K02131]
- 124253365: ATP synthase subunit alpha, mitochondrial-like [K02132]
- 124253480: LOW QUALITY PROTEIN: ATP synthase subunit beta, mitochondrial-like [K02133; EC 7.1.2.2]
- 124268000: ATP synthase subunit delta, mitochondrial-like [K02134]
- 124252940: ATP synthase subunit gamma, mitochondrial-like isoform X1 [K02136]
- 124281731: LOW QUALITY PROTEIN: ATP synthase subunit O, mitochondrial-like [K02137]
- 124286725: ATP synthase subunit d, mitochondrial-like [K02138]
- 124258237: ATP synthase subunit g, mitochondrial-like [K02140]
- 124257346: V-type proton ATPase subunit H-like isoform X1 [K02144]
- 124253500: LOW QUALITY PROTEIN: V-type proton ATPase catalytic subunit A-like [K02145; EC 7.1.2.2]
- 124253502: LOW QUALITY PROTEIN: V-type proton ATPase catalytic subunit A-like [K02145; EC 7.1.2.2]
- 124285986: V-type proton ATPase subunit d 1-like [K02146]
- 124264240: V-type proton ATPase subunit B [K02147]
- 124267678: V-type proton ATPase subunit C-like [K02148]
- 124275757: V-type proton ATPase subunit D-like [K02149]
- 124273899: V-type proton ATPase subunit E 1-like [K02150]
- 124282904: V-type proton ATPase subunit F-like [K02151]
- 124253290: V-type proton ATPase subunit G-like [K02152]
- 124278524: V-type proton ATPase subunit e 1-like [K02153]
- 124262719: V-type proton ATPase 116 kDa subunit a1-like isoform X1 [K02154]
- 124263884: LOW QUALITY PROTEIN: V-type proton ATPase 116 kDa subunit a-like [K02154]
- 124289489: V-type proton ATPase 16 kDa proteolipid subunit-like [K02155]
- COX1 (2846698): cytochrome c oxidase subunit I [K02256; EC 7.1.1.9]
- 124263863: cytochrome c oxidase assembly protein COX11, mitochondrial-like [K02258]
- COX2 (2846695): cytochrome c oxidase subunit II [K02261]
- COX3 (2846692): cytochrome c oxidase subunit III [K02262]
- 124271756: cytochrome c oxidase subunit 4 isoform 1, mitochondrial-like [K02263]
- 124256531: cytochrome c oxidase subunit 5A, mitochondrial-like [K02264]
- 124275385: cytochrome c oxidase subunit 5B, mitochondrial-like [K02265]
- 124264303: cytochrome c oxidase subunit 6A, mitochondrial-like isoform X1 [K02266]
- 124281410: cytochrome c oxidase subunit 6B1-like [K02267]
- 124255283: uncharacterized protein LOC124255283 [K02270]
- 124253512: fucose mutarotase-like [K02431; EC 5.1.3.29]
- 124262890: glucosamine-6-phosphate isomerase 2-like [K02564; EC 3.5.99.6]
- 124284136: LOW QUALITY PROTEIN: bifunctional heparan sulfate N-deacetylase/N-sulfotransferase 3-like [K02577; EC 3.5.1.-, 2.8.2.8]
- 124280668: acetyl-coenzyme A transporter 1-like [K03372; EC 2.3.1.-]
- 124275282: V-type proton ATPase 21 kDa proteolipid subunit-like [K03661]
- 124270189: V-type proton ATPase subunit S1-like [K03662]
- 124260200: internal alternative NAD(P)H-ubiquinone oxidoreductase A2, mitochondrial-like [K03885; EC 1.6.5.9]
- 124287697: NADH dehydrogenase [ubiquinone] iron-sulfur protein 4, mitochondrial-like [K03937]
- 124255045: NADH dehydrogenase [ubiquinone] iron-sulfur protein 5-like [K03938]
- 124268037: NADH dehydrogenase [ubiquinone] iron-sulfur protein 6, mitochondrial-like [K03939]
- 124277560: NADH dehydrogenase [ubiquinone] 1 alpha subcomplex subunit 2-like [K03946]
- 124278655: cytochrome c oxidase subunit NDUFA4-like [K03948]
- 124252976: NADH dehydrogenase [ubiquinone] 1 alpha subcomplex subunit 5-like [K03949]
- 124280899: NADH dehydrogenase [ubiquinone] 1 alpha subcomplex subunit 6-like [K03950]
- 124260102: NADH dehydrogenase [ubiquinone] 1 alpha subcomplex subunit 7-like [K03951]
- 124287685: NADH dehydrogenase [ubiquinone] 1 alpha subcomplex subunit 8-like [K03952]
- 124262032: LOW QUALITY PROTEIN: NADH dehydrogenase [ubiquinone] 1 alpha subcomplex subunit 9, mitochondrial-like [K03953]
- 124284870: LOW QUALITY PROTEIN: NADH dehydrogenase [ubiquinone] 1 alpha subcomplex subunit 9, mitochondrial-like [K03953]
- 124253470: LOW QUALITY PROTEIN: NADH dehydrogenase [ubiquinone] 1 alpha subcomplex subunit 10, mitochondrial-like [K03954]
- 124253492: LOW QUALITY PROTEIN: NADH dehydrogenase [ubiquinone] 1 alpha subcomplex subunit 10, mitochondrial-like [K03954]
- 124269335: acyl carrier protein, mitochondrial-like isoform X1 [K03955]
- 124254958: NADH dehydrogenase [ubiquinone] 1 alpha subcomplex subunit 11-like [K03956]
- 124277828: NADH dehydrogenase [ubiquinone] 1 beta subcomplex subunit 2, mitochondrial-like [K03958]
- 124265270: NADH dehydrogenase [ubiquinone] 1 beta subcomplex subunit 3-like [K03959]
- 124289955: uncharacterized protein LOC124289955 [K03960]
- 124271412: NADH dehydrogenase [ubiquinone] 1 beta subcomplex subunit 5, mitochondrial-like [K03961]
- 124260067: uncharacterized protein LOC124260067 [K03962]
- 124264382: NADH dehydrogenase [ubiquinone] 1 beta subcomplex subunit 7-like [K03963]
- 124279812: NADH dehydrogenase [ubiquinone] 1 beta subcomplex subunit 8, mitochondrial-like [K03964]
- 124260409: NADH dehydrogenase [ubiquinone] 1 beta subcomplex subunit 9-like isoform X1 [K03965]
- 124277953: NADH dehydrogenase [ubiquinone] 1 beta subcomplex subunit 10-like isoform X1 [K03966]
- 124252684: NADH dehydrogenase [ubiquinone] 1 subunit C2-like [K03968]
- 124282931: LOW QUALITY PROTEIN: glycosylphosphatidylinositol anchor attachment 1 protein-like [K05289]
- 124275823: GPI-anchor transamidase-like [K05290]
- 124271653: GPI transamidase component PIG-S-like [K05291]
- 124272943: GPI transamidase component PIG-T-like [K05292]
- 124262110: phosphatidylinositol glycan anchor biosynthesis class U protein-like [K05293]
- 124260835: mannan polymerase complex subunit mnn9-like [K05529; EC 2.4.1.232]
- 124253979: carbohydrate sulfotransferase 9-like [K09672; EC 2.8.2.-]
- 124261366: uncharacterized protein LOC124261366 [K09672; EC 2.8.2.-]
- 124264290: carbohydrate sulfotransferase 8-like [K09672; EC 2.8.2.-]
- 124267799: carbohydrate sulfotransferase 8-like [K09672; EC 2.8.2.-]
- 124267833: carbohydrate sulfotransferase 13-like [K09672; EC 2.8.2.-]
- 124255943: carbohydrate sulfotransferase 11-like [K09673; EC 2.8.2.-]
- 124267746: carbohydrate sulfotransferase 10-like [K09673; EC 2.8.2.-]
- 124268532: delta(12) fatty acid desaturase FAD2-like [K10256; EC 1.14.19.6, 1.14.19.22]
- 124268533: fatty acid desaturase DES3-like [K10256; EC 1.14.19.6, 1.14.19.22]
- 124270188: NADH dehydrogenase [ubiquinone] 1 beta subcomplex subunit 11, mitochondrial-like [K11351]
- 124283282: probable NADH dehydrogenase [ubiquinone] 1 alpha subcomplex subunit 12 [K11352]
- 124291038: NADH dehydrogenase [ubiquinone] 1 alpha subcomplex subunit 13-like [K11353]
- 124270505: LOW QUALITY PROTEIN: pyruvate dehydrogenase protein X component-like [K13997]
- 124257477: tyrosine decarboxylase-like [K22329; EC 4.1.1.25]

## Modules complete in this genome
- GABA (gamma-Aminobutyrate) shunt (M00027)
- C10-C20 isoprenoid biosynthesis, non-plant eukaryotes (M00367)
- Urea cycle (M00029)
- Methionine degradation (M00035)
- Ubiquinone biosynthesis, eukaryotes, 4-hydroxybenzoate + polyprenyl-PP => ubiquinone (M00128)
- Pyrimidine degradation, uracil => beta-alanine, thymine => 3-aminoisobutanoate (M00046)
- De novo purine biosynthesis, PRPP + glutamine => IMP (M00048)
- Adenine ribonucleotide biosynthesis, IMP => ADP,ATP (M00049)
- Pyrimidine ribonucleotide biosynthesis, UMP => UDP/UTP,CDP/CTP (M00052)
- Inositol phosphate metabolism, PI=> PIP2 => Ins(1,4,5)P3 => Ins(1,3,4,5)P4 (M00130)
- Inositol phosphate metabolism, Ins(1,3,4)P3 => phytate (M00132)
- Polyamine biosynthesis, arginine => ornithine => putrescine (M00134)
- Lysine degradation, lysine => saccharopine => acetoacetyl-CoA (M00032)
- Deoxyribonucleotide biosynthesis, ADP/GDP/CDP/UDP => dATP/dGTP/dCTP/dUTP (M00053)
- Methionine salvage pathway (M00034)
- Leucine degradation, leucine => acetoacetate + acetyl-CoA (M00036)
- beta-Oxidation, acyl-CoA synthesis (M00086)
- GABA biosynthesis, eukaryotes, putrescine => GABA (M00135)
- Lactosylceramide biosynthesis (M00066)
- C1-unit interconversion, eukaryotes (M00141)
- NADH:ubiquinone oxidoreductase, mitochondria (M00142)
- Glycosaminoglycan biosynthesis, linkage tetrasaccharide (M00057)
- Glycosaminoglycan biosynthesis, chondroitin sulfate backbone (M00058)
- Glycosaminoglycan biosynthesis, heparan sulfate backbone (M00059)
- Cysteine biosynthesis, homocysteine + serine => cysteine (M00338)
- Tryptophan metabolism, tryptophan => kynurenine => 2-aminomuconate (M00038)
- Tyrosine degradation, tyrosine => homogentisate (M00044)
- Histidine degradation, histidine => N-formiminoglutamate => glutamate (M00045)
- NADH dehydrogenase (ubiquinone) Fe-S protein/flavoprotein complex, mitochondria (M00143)
- Succinate dehydrogenase (ubiquinone) (M00148)
- Citrate cycle, first carbon oxidation, oxaloacetate => 2-oxoglutarate (M00010)
- Citrate cycle, second carbon oxidation, 2-oxoglutarate => oxaloacetate (M00011)
- Glycolysis, core module involving three-carbon compounds (M00002)
- Gluconeogenesis, oxaloacetate => fructose-6P (M00003)
- Pentose phosphate pathway (Pentose phosphate cycle) (M00004)
- PRPP biosynthesis, ribose-5P => PRPP (M00005)
- Pentose phosphate pathway, oxidative phase, glucose-6P => ribulose-5P (M00006)
- Glycolysis (Embden-Meyerhof pathway), glucose => pyruvate (M00001)
- Glutathione biosynthesis, glutamate => glutathione (M00118)
- Fatty acid elongation in endoplasmic reticulum (M00415)
- Pentose phosphate pathway, non-oxidative phase, fructose-6P => ribose-5P (M00007)
- Citrate cycle (TCA cycle, Krebs cycle) (M00009)
- Proline biosynthesis, glutamate => proline (M00015)
- Coenzyme A biosynthesis, pantothenate => CoA (M00120)
- Acylglycerol degradation (M00098)
- Sphingosine biosynthesis (M00099)
- Sphingosine degradation (M00100)
- Cholesterol biosynthesis, FPP => cholesterol (M00101)
- Propanoyl-CoA metabolism, propanoyl-CoA => succinyl-CoA (M00741)
- Cytochrome bc1 complex respiratory unit (M00151)
- UDP-Glc biosynthesis, Glc => UDP-Glc (M00549)
- Betaine biosynthesis, choline => betaine (M00555)
- Glycine cleavage system (M00621)
- Galactose degradation, Leloir pathway, galactose => alpha-D-glucose-1P (M00632)
- UDP-Gal biosynthesis, Gal => UDP-Gal (M00554)
- Sulfoglycolipids biosynthesis, ceramide/1-alkyl-2-acylglycerol => sulfatide/seminolipid (M00067)
- N-glycosylation by oligosaccharyltransferase (M00072)
- N-glycan precursor trimming (M00073)
- Dermatan sulfate degradation (M00076)
- Chondroitin sulfate degradation (M00077)
- V-type ATPase, eukaryotes (M00160)
- Heparan sulfate degradation (M00078)
- Keratan sulfate degradation (M00079)
- Fatty acid biosynthesis, initiation (M00082)
- Fatty acid biosynthesis, elongation (M00083)
- Pyruvate oxidation, pyruvate => acetyl-CoA (M00307)
- Fatty acid elongation in mitochondria (M00085)
- beta-Oxidation (M00087)
- Triacylglycerol biosynthesis (M00089)
- Phosphatidylcholine (PC) biosynthesis, choline => PC (M00090)
- Phosphatidylcholine (PC) biosynthesis, PE => PC (M00091)
- Phosphatidylethanolamine (PE) biosynthesis, ethanolamine => PE (M00092)
- Ceramide biosynthesis (M00094)
- beta-Oxidation, peroxisome, VLCFA (M00861)
- Heme biosynthesis, animals and fungi, glycine => heme (M00868)
- Tetrahydrobiopterin biosynthesis, GTP => BH4 (M00842)
- Arginine biosynthesis, ornithine => arginine (M00844)
- Glycogen degradation, glycogen => glucose-6P (M00855)
- Glycogen biosynthesis, glucose-1P => glycogen/starch (M00854)
- Lipoic acid biosynthesis, eukaryotes, octanoyl-ACP => dihydrolipoyl-H (M00882)
- Lipoic acid biosynthesis, animals and bacteria, octanoyl-ACP => dihydrolipoyl-H => dihydrolipoyl-E2 (M00883)
- Molybdenum cofactor biosynthesis, GTP => molybdenum cofactor (M00880)
- UDP-GlcNAc biosynthesis, eukaryotes, Fru-6P => UDP-GlcNAc (M00892)
- Pyrimidine deoxyribonucleotide biosynthesis, UDP => dTTP (M00938)
- Proline degradation, proline => glutamate (M00970)
- Proline metabolism (M00972)
- Guanine ribonucleotide degradation, GMP => Urate (M00959)
- Adenine ribonucleotide degradation, AMP => Urate (M00958)
- NAD biosynthesis, tryptophan => quinolinate => NAD (M00912)
- Pyridoxal phosphate biosynthesis, R5P + glyceraldehyde-3P + glutamine => pyridoxal-P (M00916)
- GDP-L-Fuc biosynthesis, GDP-Man => GDP-L-Fuc (M01016)
- GPI-anchor remodeling (M00983)
- UDP-GlcNAc biosynthesis, GlcNAc => UDP-GlcNAc (M01003)
- GDP-Man biosynthesis, Man => GDP-Man (M01015)
- GDP-L-Fuc biosynthesis, L-Fuc => GDP-L-Fuc (M01001)
- GDP-Man biosynthesis, Fru-6P => GDP-Man (M01000)
- C19-Steroid hormone biosynthesis, pregnenolone => testosterone => dihydrotestosterone (M00976)

## Related pathways
- Glycolysis / Gluconeogenesis; Citrate cycle (TCA cycle); Pentose phosphate pathway; Pentose and glucuronate interconversions; Fructose and mannose metabolism; Galactose metabolism; Ascorbate and aldarate metabolism; Fatty acid biosynthesis; Fatty acid elongation; Fatty acid degradation; Steroid biosynthesis; Ubiquinone and other terpenoid-quinone biosynthesis; Oxidative phosphorylation; Arginine biosynthesis; Purine metabolism; Caffeine metabolism; Pyrimidine metabolism; Alanine, aspartate and glutamate metabolism; Glycine, serine and threonine metabolism; Cysteine and methionine metabolism; Valine, leucine and isoleucine degradation; Valine, leucine and isoleucine biosynthesis; Lysine biosynthesis; Lysine degradation; Arginine and proline metabolism; Histidine metabolism; Tyrosine metabolism; Phenylalanine metabolism; Tryptophan metabolism; Phenylalanine, tyrosine and tryptophan biosynthesis; beta-Alanine metabolism; Taurine and hypotaurine metabolism; Phosphonate and phosphinate metabolism; Selenocompound metabolism; D-Amino acid metabolism; Glutathione metabolism; Starch and sucrose metabolism; N-Glycan biosynthesis; Other glycan degradation; Mucin type O-glycan biosynthesis; Various types of N-glycan biosynthesis; Other types of O-glycan biosynthesis; Mannose type O-glycan biosynthesis; Amino sugar and nucleotide sugar metabolism; Glycosaminoglycan degradation; Glycosaminoglycan biosynthesis - chondroitin sulfate / dermatan sulfate; Glycosaminoglycan biosynthesis - keratan sulfate; Glycosaminoglycan biosynthesis - heparan sulfate / heparin; Glycerolipid metabolism; Inositol phosphate metabolism; Glycosylphosphatidylinositol (GPI)-anchor biosynthesis; Glycerophospholipid metabolism; Ether lipid metabolism; Arachidonic acid metabolism; Linoleic acid metabolism; alpha-Linolenic acid metabolism; Sphingolipid metabolism; Glycosphingolipid biosynthesis - lacto and neolacto series; Glycosphingolipid biosynthesis - globo and isoglobo series; Glycosphingolipid biosynthesis - ganglio series; Pyruvate metabolism; Glyoxylate and dicarboxylate metabolism; Propanoate metabolism; Butanoate metabolism; One carbon pool by folate; Thiamine metabolism; Riboflavin metabolism; Vitamin B6 metabolism; Nicotinate and nicotinamide metabolism; Pantothenate and CoA biosynthesis; Biotin metabolism; Lipoic acid metabolism; Folate biosynthesis; Retinol metabolism; Porphyrin metabolism; Terpenoid backbone biosynthesis; Nitrogen metabolism; Sulfur metabolism; Metabolism of xenobiotics by cytochrome P450; Drug metabolism - cytochrome P450; Drug metabolism - other enzymes; Biosynthesis of unsaturated fatty acids
